KBase model GCF_001886695.1: Pantothenate and CoA biosynthesis
Organism: Aurantiacibacter gangjinensis
11 reactions and 8 genes.
The model file names no subsystems; reactions are grouped by the subsystem or pathway that their identifiers have in BiGG, VMH, KEGG or MetaCyc, so a group may be only a fragment of its pathway.

1. CoA:apo-[acyl-carrier-protein] pantetheinephosphotransferase, EC 2.7.8.-, 2.7.8.7
   CoA + apo-ACP <-> Adenosine 3-5-bisphosphate + ACP  (cytosol)
   Genes: BMF35_RS06845

2. ATP:pantothenate 4'-phosphotransferase, EC 2.7.1.33
   ATP + PAN <-> ADP + H+ + 4-phosphopantothenate  (cytosol)
   Genes: BMF35_RS10025

3. (R)-4'-Phosphopantothenate:L-cysteine ligase, EC 6.3.2.5
   CTP + L-Cysteine + 4-phosphopantothenate -> PPi + CMP + 2 H+ + (R)-4'-Phosphopantothenoyl-L-cysteine  (cytosol)
   Genes: BMF35_RS12205

4. N-[(R)-4'-Phosphopantothenoyl]-L-cysteine carboxy-lyase, EC 4.1.1.36
   H+ + (R)-4'-Phosphopantothenoyl-L-cysteine -> CO2 + Phosphopantetheine  (cytosol)
   Genes: BMF35_RS12205

5. ATP:pantetheine-4'-phosphate adenylyltransferase, EC 2.7.7.3
   ATP + Phosphopantetheine <-> PPi + Dephospho-CoA  (cytosol)
   Genes: BMF35_RS09105

6. ATP:dephospho-CoA 3'-phosphotransferase, EC 2.7.1.24
   ATP + Dephospho-CoA -> ADP + CoA + H+  (cytosol)
   Genes: BMF35_RS03380

7. (R)-4'-Phosphopantothenate:L-cysteine ligase, EC 6.3.2.5, 6.3.2.51
   ATP + L-Cysteine + 4-phosphopantothenate -> PPi + AMP + 2 H+ + (R)-4'-Phosphopantothenoyl-L-cysteine  (cytosol)
   Genes: BMF35_RS12205

8. (R)-Pantoate:NADP+ 2-oxidoreductase, EC 1.1.1.169
   NADP + Pantoate <-> NADPH + H+ + 2-Dehydropantoate  (cytosol)
   Genes: BMF35_RS09045

9. 5,10-Methylenetetrahydrofolate:3-methyl-2-oxobutanoate hydroxymethyltransferase, EC 2.1.2.11
   H2O + 3-Methyl-2-oxobutanoate + 5-10-Methylenetetrahydrofolate <-> Tetrahydrofolate + 2-Dehydropantoate  (cytosol)
   Genes: BMF35_RS08920

10. 2,3-Dihydroxy-3-methylbutanoate:NADP+ oxidoreductase (isomerizing), EC 1.1.1.86
   NADPH + H+ + ALCTT <-> NADP + 2,3-Dihydroxy-isovalerate  (cytosol)
   Genes: BMF35_RS09045

11. 2,3-Dihydroxy-3-methylbutanoate hydro-lyase, EC 4.2.1.9
   2,3-Dihydroxy-isovalerate -> H2O + 3-Methyl-2-oxobutanoate  (cytosol)
   Genes: BMF35_RS10315

Genes: BMF35_RS12205, BMF35_RS10315, BMF35_RS03380, BMF35_RS09105, BMF35_RS06845, BMF35_RS10025, BMF35_RS09045, BMF35_RS08920